Pathway: Histidine metabolism - Listeria monocytogenes J0161
KEGG pathway lmj00340
Organism: Listeria monocytogenes J0161 (Prokaryotes > Bacteria > Bacilli > Listeria)
Derived from the reference map by orthology, which does not show that the pathway is active here.
Class: Metabolism > Amino acid metabolism

## Histidine biosynthesis, PRPP => histidine (module M00026, complete in this genome)
Step 1: 5-Phospho-alpha-D-ribose 1-diphosphate <=> 1-(5-Phospho-D-ribosyl)-ATP. 1-(5-Phospho-D-ribosyl)-ATP + Diphosphate <=> ATP + 5-Phospho-alpha-D-ribose 1-diphosphate (R01071, EC 2.4.2.17). Catalysed by ATP phosphoribosyltransferase: LMOG_02185; ATP phosphoribosyltransferase regulatory subunit: LMOG_02184.
Step 2: 1-(5-Phospho-D-ribosyl)-ATP => Phosphoribosyl-AMP. 1-(5-Phospho-D-ribosyl)-ATP + H2O <=> Phosphoribosyl-AMP + Diphosphate (R04035, EC 3.6.1.31). Catalysed by phosphoribosyl-ATP pyrophosphohydrolase: LMOG_02192.
Step 3: Phosphoribosyl-AMP => 5-(5-Phospho-D-ribosylaminoformimino)-1-(5-phosphoribosyl)-imidazole-4-carboxamide. Phosphoribosyl-AMP + H2O <=> 5-(5-Phospho-D-ribosylaminoformimino)-1-(5-phosphoribosyl)-imidazole-4-carboxamide (R04037, EC 3.5.4.19). Catalysed by phosphoribosyl-AMP cyclohydrolase: LMOG_02191.
Step 4: 5-(5-Phospho-D-ribosylaminoformimino)-1-(5-phosphoribosyl)-imidazole-4-carboxamide <=> N-(5'-Phospho-D-1'-ribulosylformimino)-5-amino-1-(5''-phospho-D-ribosyl)-4-imidazolecarboxamide (R04640, EC 5.3.1.16). Catalysed by phosphoribosylformimino-5-aminoimidazole carboxamide ribotide isomerase: LMOG_02189.
Step 5: N-(5'-Phospho-D-1'-ribulosylformimino)-5-amino-1-(5''-phospho-D-ribosyl)-4-imidazolecarboxamide => D-erythro-1-(Imidazol-4-yl)glycerol 3-phosphate. N-(5'-Phospho-D-1'-ribulosylformimino)-5-amino-1-(5''-phospho-D-ribosyl)-4-imidazolecarboxamide + L-Glutamine <=> D-erythro-1-(Imidazol-4-yl)glycerol 3-phosphate + 1-(5'-Phosphoribosyl)-5-amino-4-imidazolecarboxamide + L-Glutamate (R04558, EC 4.3.2.10). Catalysed by imidazole glycerol-phosphate synthase subunit HisF: LMOG_02190; imidazole glycerol-phosphate synthase subunit HisH: LMOG_02188.
Step 6: D-erythro-1-(Imidazol-4-yl)glycerol 3-phosphate => 3-(Imidazol-4-yl)-2-oxopropyl phosphate. D-erythro-1-(Imidazol-4-yl)glycerol 3-phosphate <=> 3-(Imidazol-4-yl)-2-oxopropyl phosphate + H2O (R03457, EC 4.2.1.19). Catalysed by imidazoleglycerol-phosphate dehydratase: LMOG_02187.
Step 7: 3-(Imidazol-4-yl)-2-oxopropyl phosphate <=> L-Histidinol phosphate. L-Histidinol phosphate + 2-Oxoglutarate <=> 3-(Imidazol-4-yl)-2-oxopropyl phosphate + L-Glutamate (R03243, EC 2.6.1.9). Catalysed by histidinol-phosphate aminotransferase: LMOG_01316.
Step 8: L-Histidinol phosphate => L-Histidinol. L-Histidinol phosphate + H2O <=> L-Histidinol + Orthophosphate (R03013, EC 3.1.3.15). Catalysed by histidinol-phosphatase (PHP family): LMOG_02183.
Step 9: L-Histidinol => L-Histidinal. L-Histidinol + NAD+ <=> L-Histidinal + NADH + H+ (R03012, EC 1.1.1.23). Catalysed by histidinol dehydrogenase: LMOG_02186.
Step 10: L-Histidinal => L-Histidine. L-Histidinal + H2O + NAD+ <=> L-Histidine + NADH + H+ (R01163, EC 1.1.1.23). Catalysed by histidinol dehydrogenase: LMOG_02186.

## Modules complete in this genome
- Histidine biosynthesis, PRPP => histidine (M00026)
